L-asparagine biosynthesis III (tRNA-dependent) in an organism or community that the file does not name
Subsystem of GCA_000024265.1 (dienerlab/2026_strain_course), a genome-scale metabolic model of an organism or community that the file does not name. It holds 7 reactions and 4 genes.

reaction | equation | compartment | EC | gene rule | PMID
rxn00189_c0: L-Glutamine amidohydrolase | H2O + L-Glutamine -> NH3 + L-Glutamate | cytosol | 3.5.1.38, 3.5.1.1 | CP001726_1_757 | -
rxn01153_c0: D-Glutamine amidohydrolase | H2O + D-Glutamine -> NH3 + D-Glutamate | cytosol | 3.5.1.38, 3.5.1.1 | CP001726_1_757 | -
rxn00342_c0: L-Asparagine amidohydrolase | H2O + L-Asparagine -> NH3 + L-Aspartate | cytosol | 3.5.1.38, 3.5.1.1 | CP001726_1_757 | -
rxn00347_c0: L-Aspartate ammonia-lyase | L-Aspartate -> NH3 + Fumarate | cytosol | 3.5.1.38, 3.5.1.1 | CP001726_1_757 | -
rxn06433_c0: L-Aspartate:tRNAAsn ligase (AMP-forming) | ATP + L-Aspartate + tRNA(Asn) -> PPi + H+ + AMP + Asp-tRNA(Asn) | cytosol | 6.1.1.23 | CP001726_1_601 | -
rxn90115_c0: asparaginyl-tRNA synthase (glutamine-hydrolysing) | 2 H2O + ATP + L-Glutamine + Asp-tRNA(Asn) -> Phosphate + 2 H+ + ADP + L-Glutamate + L-Asparagine + tRNA(Asn) | cytosol | 6.3.5.6 | CP001726_1_1072 and CP001726_1_1073 | -
rxn06936_c0: L-Aspartate:tRNA(Asp) ligase (AMP-forming) | ATP + L-Aspartate + tRNA(Asp) <-> PPi + H+ + AMP + L-Aspartyl-tRNA(Asp) | cytosol | 6.1.1.23 | CP001726_1_601 | -

Genes: CP001726_1_757, CP001726_1_601, CP001726_1_1072, CP001726_1_1073